One subsystem of 1965612.0 (lanl/friendlyNets), a genome-scale metabolic model of Collinsella sp. An268: 15 reactions and 2 genes.
The model file names no subsystems; reactions are grouped by the subsystem or pathway that their identifiers have in BiGG, VMH, KEGG or MetaCyc, so a group may be only a fragment of its pathway.

reaction | equation | compartment | EC | gene rule | PMID
L-Glutamate:tRNA(Glu) ligase (AMP-forming) | tRNA-Glu + ATP + L-Glutamate → L-Glutamyl-tRNA-Glu + PPi + AMP + H+ | cytosol | 6.1.1.17, 6.1.1.24 | WP_087203853.1 or WP_087203853.1 | -
protoheme ferro-lyase (protoporphyrin-forming) | Protoporphyrin + Fe2+ ⇌ Heme + 2 H+ | cytosol | 4.99.1.1 | WP_206383477.1 | -
5-aminolevulinate hydro-lyase (adding 5-aminolevulinate and cyclizing; porphobilinogen-forming) | 2 5-Aminolevulinate → 2 H2O + H+ + Porphobilinogen | cytosol | 4.2.1.24 | - | -
porphobilinogen:(4-[2-carboxyethyl]-3-[carboxymethyl]pyrrol-2-yl)methyltransferase (hydrolysing) | 4 Porphobilinogen + H2O → Hydroxymethylbilane + 4 NH3 | cytosol | 2.5.1.61, 4.3.1.8 | - | -
Hydroxymethylbilane hydro-lyase(cyclizing) | Hydroxymethylbilane → UroporphyrinogenIII + H2O | cytosol | 4.2.1.75 | - | -
S-Adenosyl-L-methionine:uroporphyrin-III C-methyltransferase | 2 S-Adenosyl-L-methionine + UroporphyrinogenIII → 2 S-Adenosyl-homocysteine + H+ + Precorrin 2 | cytosol | 2.1.1.107 | - | -
S-Adenosyl-L-methionine:uroporphyrin-III C-methyltransferase | Precorrin 2 + NAD → Sirohydrochlorin + NADH + 2 H+ | cytosol | 1.3.1.76 | - | -
S-Adenosyl-L-methionine:uroporphyrin-III C-methyltransferase | Sirohydrochlorin + Fe2+ → 2 H+ + Siroheme | cytosol | 4.99.1.4 | - | -
ATP:cobinamide Cobeta-adenosyltransferase | ATP + H+ + Cobinamide → Triphosphate + Adenosyl cobinamide | cytosol | 2.5.1.17 | - | -
Adenosyl cobinamide kinase | Adenosyl cobinamide + ATP → Adenosyl cobinamide phosphate + ADP + H+ | cytosol | 2.7.1.156 | - | -
Adenosyl cobinamide phosphate guanyltransferase | GTP + Adenosyl cobinamide phosphate → Adenosylcobinamide-GDP + PPi + H+ | cytosol | 2.7.7.62 | - | -
Adenosylcobalamin 5'-phosphate synthase | alpha-Ribazole + Adenosylcobinamide-GDP → H+ + GMP + Calomide | cytosol | 2.7.8.26 | - | -
Nicotinate-nucleotide:dimethylbenzimidazole phospho-D-ribosyltransferase | Nicotinate ribonucleotide + Dimethylbenzimidazole → H+ + Niacin + alpha-Ribazole 5'-phosphate | cytosol | 2.4.2.21 | - | -
alpha-ribazole 5-phosphate phosphatase | alpha-Ribazole 5'-phosphate + H2O → alpha-Ribazole + Phosphate | cytosol | 3.1.3.73 | - | -
7(1)-hydroxychlorophyll-a:NAD+ oxidoreductase | NAD + 7(1)-Hydroxychlorophyll a → NADH + H+ + Chlorophyll b | cytosol | 1.1.1.294 | - | -

Subsystem: Porphyrin and chlorophyll metabolism